Nucleotide metabolism - Mycoplasma suis Illinois
KEGG pathway mss01232
Organism: Mycoplasma suis Illinois (Prokaryotes > Bacteria > Mycoplasmatota > Mycoplasma)
Genes are placed on KEGG's reference pathway by orthology. The organism may not use every step.
Only part of this genome's gene assignments is listed here.
Class: Pathway map

Guanine ribonucleotide biosynthesis, IMP => GDP,GTP (module M00050, partly present)
1) IMP => Xanthosine 5'-phosphate. IMP + NAD+ + H2O <=> Xanthosine 5'-phosphate + NADH + H+ (R01130, EC 1.1.1.205). Catalysed by IMP dehydrogenase: guaB (MSU_0478).
2) Xanthosine 5'-phosphate => GMP. ATP + Xanthosine 5'-phosphate + Ammonia <=> AMP + Diphosphate + GMP (R01230, EC 6.3.5.2). Catalysed by GMP synthase (glutamine-hydrolysing): guaA (MSU_0479). Alternatively: ATP + Xanthosine 5'-phosphate + L-Glutamine + H2O <=> AMP + Diphosphate + GMP + L-Glutamate (R01231, EC 6.3.5.2). Catalysed by GMP synthase (glutamine-hydrolysing): guaA.
3) GMP <=> GDP. ATP + GMP <=> ADP + GDP (R00332, EC 2.7.4.8). Catalysed by guanylate kinase: gmk (MSU_0372).
4) GDP <=> GTP. Reaction R00330.

Deoxyribonucleotide biosynthesis, ADP/GDP/CDP/UDP => dATP/dGTP/dCTP/dUTP (module M00053, partly present)
1) ADP => dADP. dADP + Thioredoxin disulfide + H2O <=> Thioredoxin + ADP (R02017, EC 1.17.4.1). Catalysed by ribonucleoside-diphosphate reductase alpha chain: nrdA (MSU_0309); ribonucleoside-diphosphate reductase beta chain: nrdF (MSU_0311).
2) dADP <=> dATP. Reaction R01137.
3) New starting compound: GDP => dGDP. dGDP + Thioredoxin disulfide + H2O <=> GDP + Thioredoxin (R02019, EC 1.17.4.1). Catalysed by ribonucleoside-diphosphate reductase alpha chain: nrdA; ribonucleoside-diphosphate reductase beta chain: nrdF.
4) dGDP <=> dGTP. Reaction R01857.
5) New starting compound: CDP => dCDP. dCDP + Thioredoxin disulfide + H2O <=> Thioredoxin + CDP (R02024, EC 1.17.4.1). Catalysed by ribonucleoside-diphosphate reductase alpha chain: nrdA; ribonucleoside-diphosphate reductase beta chain: nrdF.
6) dCDP <=> dCTP. Reaction R02326.
7) New starting compound: UDP <=> dUDP. dUDP + Thioredoxin disulfide + H2O <=> Thioredoxin + UDP (R02018, EC 1.17.4.1). Catalysed by ribonucleoside-diphosphate reductase alpha chain: nrdA; ribonucleoside-diphosphate reductase beta chain: nrdF.
8) dUDP <=> dUTP. Reaction R02331.

Adenine ribonucleotide biosynthesis, IMP => ADP,ATP (module M00049, partly present)
1) IMP => N6-(1,2-Dicarboxyethyl)-AMP. GTP + IMP + L-Aspartate <=> GDP + Orthophosphate + N6-(1,2-Dicarboxyethyl)-AMP (R01135, EC 6.3.4.4). Catalysed by adenylosuccinate synthase: purA (MSU_0292).
2) N6-(1,2-Dicarboxyethyl)-AMP => AMP. N6-(1,2-Dicarboxyethyl)-AMP <=> Fumarate + AMP (R01083, EC 4.3.2.2). Catalysed by adenylosuccinate lyase: purB (MSU_0708).
3) AMP <=> ADP. ATP + AMP <=> 2 ADP (R00127, EC 2.7.4.3). Catalysed by adenylate kinase: adk (MSU_0439).
4) ADP <=> ATP. Reaction R00331.

Pyrimidine ribonucleotide biosynthesis, UMP => UDP/UTP,CDP/CTP (module M00052, partly present)
1) UMP <=> UDP. ATP + UMP <=> ADP + UDP (R00158, EC 2.7.4.22). Catalysed by uridylate kinase: pyrH (MSU_0503).
2) UDP <=> UTP. Reaction R00156.
3) UTP => CTP. ATP + UTP + Ammonia <=> ADP + Orthophosphate + CTP (R00571, EC 6.3.4.2). Catalysed by CTP synthase: pyrG (MSU_0362). Alternatively: ATP + UTP + L-Glutamine + H2O <=> ADP + Orthophosphate + CTP + L-Glutamate (R00573, EC 6.3.4.2). Catalysed by CTP synthase: pyrG.
4) CTP <=> CDP. Reaction R00570.

Further reactions
- dTMP => dTDP. ATP + dTMP <=> ADP + dTDP (R02094, EC 2.7.4.9). Catalysed by dTMP kinase: tmk (MSU_0829).
- Inosine <=> Hypoxanthine. Inosine + Orthophosphate <=> Hypoxanthine + alpha-D-Ribose 1-phosphate (R01863, EC 2.4.2.1). Catalysed by purine-nucleoside phosphorylase: deoD (MSU_0073).
- Guanosine <=> Guanine. Guanosine + Orthophosphate <=> Guanine + alpha-D-Ribose 1-phosphate (R02147, EC 2.4.2.1). Catalysed by purine-nucleoside phosphorylase: deoD.
- Deoxyguanosine <=> Guanine. Deoxyguanosine + Orthophosphate <=> Guanine + 2-Deoxy-D-ribose 1-phosphate (R01969, EC 2.4.2.1). Catalysed by purine-nucleoside phosphorylase: deoD.
- dGMP <=> dGDP. ATP + dGMP <=> ADP + dGDP (R02090, EC 2.7.4.8). Catalysed by guanylate kinase: gmk.
- Uracil => UMP. UMP + Diphosphate <=> Uracil + 5-Phospho-alpha-D-ribose 1-diphosphate (R00966, EC 2.4.2.9). Catalysed by uracil phosphoribosyltransferase: upp (MSU_0875).
- dUMP => dUDP. ATP + dUMP <=> ADP + dUDP (R02098, EC 2.7.4.9). Catalysed by dTMP kinase: tmk.
- Deoxyuridine => dUMP. ATP + Deoxyuridine <=> ADP + dUMP (R02099, EC 2.7.1.21). Catalysed by thymidine kinase: tdk (MSU_0066).
- Thymidine => dTMP. ATP + Thymidine <=> ADP + dTMP (R01567, EC 2.7.1.21). Catalysed by thymidine kinase: tdk.
- Adenosine <=> Adenine. Adenosine + Orthophosphate <=> Adenine + alpha-D-Ribose 1-phosphate (R01561, EC 2.4.2.1). Catalysed by purine-nucleoside phosphorylase: deoD.
- Xanthosine <=> Xanthine. Xanthosine + Orthophosphate <=> Xanthine + alpha-D-Ribose 1-phosphate (R02297, EC 2.4.2.1). Catalysed by purine-nucleoside phosphorylase: deoD.
- Deoxyinosine <=> Hypoxanthine. Deoxyinosine + Orthophosphate <=> Hypoxanthine + 2-Deoxy-D-ribose 1-phosphate (R02748, EC 2.4.2.1). Catalysed by purine-nucleoside phosphorylase: deoD.
- dAMP <=> dADP. ATP + dAMP <=> ADP + dADP (R01547, EC 2.7.4.3). Catalysed by adenylate kinase: adk.
- Deoxyadenosine <=> Adenine. Deoxyadenosine + Orthophosphate <=> Adenine + 2-Deoxy-D-ribose 1-phosphate (R02557, EC 2.4.2.1). Catalysed by purine-nucleoside phosphorylase: deoD.
